# Metabolic pathways - Vibrio sp. VB16 (part 2 of 3)
KEGG pathway viv01100
Organism: Vibrio sp. VB16 (Prokaryotes > Bacteria > other Gammaproteobacteria > Vibrio)
The steps and any description are KEGG's general ones. This genome's genes are matched to them by orthology.
Only part of this genome's gene assignments is listed here.

Threonine biosynthesis, aspartate => homoserine => threonine (module M00018, partly present):
(3) L-Aspartate 4-semialdehyde <=> L-Homoserine. L-Homoserine + NAD+ <=> L-Aspartate 4-semialdehyde + NADH + H+ (R01773, EC 1.1.1.3). Catalysed by bifunctional aspartokinase / homoserine dehydrogenase 1: thrA. Alternatively: L-Homoserine + NADP+ <=> L-Aspartate 4-semialdehyde + NADPH + H+ (R01775, EC 1.1.1.3). Catalysed by bifunctional aspartokinase / homoserine dehydrogenase 1: thrA.
(4) L-Homoserine <=> O-Phospho-L-homoserine. ATP + L-Homoserine <=> ADP + O-Phospho-L-homoserine (R01771, EC 2.7.1.39). Catalysed by homoserine kinase: thrB (IUZ65_002395).
(5) O-Phospho-L-homoserine <=> L-Threonine. Reaction R01466.

Pyridoxal phosphate biosynthesis, erythrose-4P => pyridoxal-P (module M00124, partly present):
(1) D-Erythrose 4-phosphate <=> 4-Phospho-D-erythronate. D-Erythrose 4-phosphate + NAD+ + H2O <=> 4-Phospho-D-erythronate + NADH + H+ (R01825, EC 1.2.1.72). Catalysed by D-erythrose 4-phosphate dehydrogenase: epd (IUZ65_002100).
(2) 4-Phospho-D-erythronate <=> 2-Oxo-3-hydroxy-4-phosphobutanoate. Reaction R04210.
(3) 2-Oxo-3-hydroxy-4-phosphobutanoate <=> O-Phospho-4-hydroxy-L-threonine. O-Phospho-4-hydroxy-L-threonine + 2-Oxoglutarate <=> 2-Oxo-3-hydroxy-4-phosphobutanoate + L-Glutamate (R05085, EC 2.6.1.52). Catalysed by phosphoserine aminotransferase: serC (IUZ65_007645).
(4) O-Phospho-4-hydroxy-L-threonine <=> 2-Amino-3-oxo-4-phosphonooxybutyrate. O-Phospho-4-hydroxy-L-threonine + NAD+ <=> 2-Amino-3-oxo-4-phosphonooxybutyrate + NADH + H+ (R05681, EC 1.1.1.262). Catalysed by 4-hydroxythreonine-4-phosphate dehydrogenase: pdxA (IUZ65_001775).
(5) 2-Amino-3-oxo-4-phosphonooxybutyrate <=> 3-Amino-2-oxopropyl phosphate. 2-Amino-3-oxo-4-phosphonooxybutyrate <=> 3-Amino-2-oxopropyl phosphate + CO2 (R07406, EC 1.1.1.262). Catalysed by 4-hydroxythreonine-4-phosphate dehydrogenase: pdxA.
(6) 3-Amino-2-oxopropyl phosphate <=> Pyridoxine phosphate. Reaction R05838.
(7) Pyridoxine phosphate <=> Pyridoxal phosphate. Reaction R00278.

Phenylalanine biosynthesis, chorismate => phenylpyruvate => phenylalanine (module M00024, partly present):
(1) Chorismate <=> Prephenate (R01715, EC 5.4.99.5). Catalysed by chorismate mutase / prephenate dehydratase: pheA (IUZ65_002665); chorismate mutase / prephenate dehydrogenase: tyrA (IUZ65_013525).
(2) Prephenate <=> Phenylpyruvate. Prephenate <=> Phenylpyruvate + H2O + CO2 (R01373, EC 4.2.1.51). Catalysed by chorismate mutase / prephenate dehydratase: pheA.
(3) Phenylpyruvate <=> L-Phenylalanine. L-Phenylalanine + 2-Oxoglutarate <=> Phenylpyruvate + L-Glutamate (R00694, EC 2.6.1.9). Catalysed by histidinol-phosphate aminotransferase: hisC.

Tyrosine biosynthesis, chorismate => HPP => tyrosine (module M00025, partly present):
(1) Chorismate <=> Prephenate. Reaction R01715 (pheA, tyrA), as in step 1 of module M00024.
(2) Prephenate <=> 3-(4-Hydroxyphenyl)pyruvate. Prephenate + NAD+ <=> 3-(4-Hydroxyphenyl)pyruvate + CO2 + NADH + H+ (R01728, EC 1.3.1.12). Catalysed by chorismate mutase / prephenate dehydrogenase: tyrA.
(3) 3-(4-Hydroxyphenyl)pyruvate <=> L-Tyrosine. L-Tyrosine + 2-Oxoglutarate <=> 3-(4-Hydroxyphenyl)pyruvate + L-Glutamate (R00734, EC 2.6.1.9). Catalysed by histidinol-phosphate aminotransferase: hisC.

Guanine ribonucleotide biosynthesis, IMP => GDP,GTP (module M00050, partly present):
(1) IMP <=> Xanthosine 5'-phosphate. Reaction R01130.
(2) Xanthosine 5'-phosphate <=> GMP. ATP + Xanthosine 5'-phosphate + Ammonia <=> AMP + Diphosphate + GMP (R01230, EC 6.3.5.2). Catalysed by GMP synthase (glutamine-hydrolysing): guaA (IUZ65_003210). Alternatively: ATP + Xanthosine 5'-phosphate + L-Glutamine + H2O <=> AMP + Diphosphate + GMP + L-Glutamate (R01231, EC 6.3.5.2). Catalysed by GMP synthase (glutamine-hydrolysing): guaA.
(3) GMP <=> GDP. Reaction R00332.
(4) GDP <=> GTP. ATP + GDP <=> ADP + GTP (R00330, EC 2.7.4.6). Catalysed by nucleoside-diphosphate kinase: ndk.

Pyrimidine ribonucleotide biosynthesis, UMP => UDP/UTP,CDP/CTP (module M00052, partly present):
(1) UMP <=> UDP. ATP + UMP <=> ADP + UDP (R00158, EC 2.7.4.22). Catalysed by uridylate kinase: pyrH (IUZ65_003830).
(2) UDP <=> UTP. ATP + UDP <=> ADP + UTP (R00156, EC 2.7.4.6). Catalysed by nucleoside-diphosphate kinase: ndk.
(3) UTP <=> CTP. Reaction R00571 or R00573.
(4) CTP <=> CDP. ATP + CDP <=> ADP + CTP (R00570, EC 2.7.4.6). Catalysed by nucleoside-diphosphate kinase: ndk.

C1-unit interconversion, prokaryotes (module M00140, partly present):
(1) Tetrahydrofolate <=> 5,10-Methylenetetrahydrofolate. 5,10-Methylenetetrahydrofolate + Glycine + H2O <=> Tetrahydrofolate + L-Serine (R00945, EC 2.1.2.1). Catalysed by glycine hydroxymethyltransferase: IUZ65_012770.
(2) 5,10-Methylenetetrahydrofolate <=> 5,10-Methenyltetrahydrofolate. 5,10-Methylenetetrahydrofolate + NADP+ <=> 5,10-Methenyltetrahydrofolate + NADPH (R01220, EC 1.5.1.5). Catalysed by methylenetetrahydrofolate dehydrogenase (NADP+) / methenyltetrahydrofolate cyclohydrolase: folD (IUZ65_004450).
(3) 5,10-Methenyltetrahydrofolate <=> 10-Formyltetrahydrofolate. 5,10-Methenyltetrahydrofolate + H2O <=> 10-Formyltetrahydrofolate + H+ (R01655, EC 3.5.4.9). Catalysed by methylenetetrahydrofolate dehydrogenase (NADP+) / methenyltetrahydrofolate cyclohydrolase: folD.
(4) 10-Formyltetrahydrofolate <=> Tetrahydrofolate. Reaction R00943.

Ornithine-ammonia cycle (module M00978, partly present):
(1) Ammonia <=> L-Glutamine. ATP + L-Glutamate + Ammonia <=> ADP + Orthophosphate + L-Glutamine (R00253, EC 6.3.1.2). Catalysed by glutamine synthetase: glnA (IUZ65_000535).
(2) L-Glutamine <=> Carbamoyl phosphate. 2 ATP + L-Glutamine + HCO3- + H2O <=> 2 ADP + Orthophosphate + L-Glutamate + Carbamoyl phosphate (R00575, EC 6.3.5.5). Catalysed by carbamoyl-phosphate synthase large subunit: carB (IUZ65_013970); carbamoyl-phosphate synthase small subunit: carA (IUZ65_013975).
(3) Carbamoyl phosphate <=> L-Citrulline. Carbamoyl phosphate + L-Ornithine <=> Orthophosphate + L-Citrulline (R01398, EC 2.1.3.3). Catalysed by ornithine carbamoyltransferase: argF (IUZ65_014735).
(4) L-Citrulline <=> N-(L-Arginino)succinate. Reaction R01954.
(5) N-(L-Arginino)succinate <=> L-Arginine. Reaction R01086.
(6) L-Arginine <=> CO2 + Ammonia. Reaction R13308.

UDP-Glc biosynthesis, Glc => UDP-Glc (module M00549, partly present):
(1) alpha-D-Glucose <=> alpha-D-Glucose 6-phosphate. Reaction R01786 or R02189.
(2) alpha-D-Glucose 6-phosphate <=> D-Glucose 1-phosphate. D-Glucose 1-phosphate <=> alpha-D-Glucose 6-phosphate (R00959, EC 5.4.2.2). Catalysed by phosphoglucomutase: pgm (IUZ65_004295).
(3) D-Glucose 1-phosphate <=> UDP-glucose. UTP + D-Glucose 1-phosphate <=> Diphosphate + UDP-glucose (R00289, EC 2.7.7.9). Catalysed by UTP--glucose-1-phosphate uridylyltransferase: galU (IUZ65_015005).

Galactose degradation, Leloir pathway, galactose => alpha-D-glucose-1P (module M00632, partly present):
(1) D-Galactose <=> alpha-D-Galactose. Reaction R10619.
(2) alpha-D-Galactose <=> alpha-D-Galactose 1-phosphate. ATP + alpha-D-Galactose <=> ADP + alpha-D-Galactose 1-phosphate (R01092, EC 2.7.1.6). Catalysed by galactokinase: galK (IUZ65_013135).
(3) alpha-D-Galactose 1-phosphate + UDP-glucose <=> UDP-alpha-D-galactose + D-Glucose 1-phosphate. Reaction R00955.
(4) UDP-alpha-D-galactose <=> UDP-glucose. UDP-glucose <=> UDP-alpha-D-galactose (R00291, EC 5.1.3.2). Catalysed by UDP-glucose 4-epimerase: galE (IUZ65_013145).

GDP-DDmanHep biosynthesis, sedoheptulose-7P => GDP-DDmanHep (module M01028, partly present):
(1) Sedoheptulose 7-phosphate <=> D-glycero-alpha-D-manno-Heptose 7-phosphate (R09769, EC 5.3.1.28). Catalysed by D-sedoheptulose 7-phosphate isomerase: lpcA.
(2) D-glycero-alpha-D-manno-Heptose 7-phosphate <=> D-glycero-alpha-D-manno-Heptose 1,7-bisphosphate. Reaction R09770.
(3) D-glycero-alpha-D-manno-Heptose 1,7-bisphosphate <=> D-glycero-alpha-D-manno-Heptose 1-phosphate. D-glycero-alpha-D-manno-Heptose 1,7-bisphosphate + H2O <=> D-glycero-alpha-D-manno-Heptose 1-phosphate + Orthophosphate (R09771, EC 3.1.3.83). Catalysed by D-glycero-D-manno-heptose 1,7-bisphosphate phosphatase: gmhB.
(4) D-glycero-alpha-D-manno-Heptose 1-phosphate <=> GDP-D-glycero-alpha-D-manno-heptose. Reaction R09772.

Further reactions:
Acetyl-[acyl-carrier protein] + Malonyl-[acyl-carrier protein] <=> Acetoacetyl-[acp]. Acetyl-[acyl-carrier protein] + Malonyl-[acyl-carrier protein] <=> Acetoacetyl-[acp] + CO2 + Acyl-carrier protein (R04355, EC 2.3.1.41). Catalysed by 3-oxoacyl-[acyl-carrier-protein] synthase I: fabB (IUZ65_011755).
(3R)-3-Hydroxybutanoyl-[acyl-carrier protein] <=> But-2-enoyl-[acyl-carrier protein]. (3R)-3-Hydroxybutanoyl-[acyl-carrier protein] <=> But-2-enoyl-[acyl-carrier protein] + H2O (R04428, EC 4.2.1.59). Catalysed by 3-hydroxyacyl-[acyl-carrier protein] dehydratase / trans-2-decenoyl-[acyl-carrier protein] isomerase: fabA (IUZ65_008150).
Butyryl-[acp] + Malonyl-[acyl-carrier protein] <=> 3-Oxohexanoyl-[acp]. Butyryl-[acp] + Malonyl-[acyl-carrier protein] <=> 3-Oxohexanoyl-[acp] + CO2 + Acyl-carrier protein (R04952, EC 2.3.1.41). Catalysed by 3-oxoacyl-[acyl-carrier-protein] synthase I: fabB.
(3R)-3-Hydroxyhexanoyl-[acyl-carrier protein] <=> trans-Hex-2-enoyl-[acp]. (3R)-3-Hydroxyhexanoyl-[acyl-carrier protein] <=> trans-Hex-2-enoyl-[acp] + H2O (R04954, EC 4.2.1.59). Catalysed by 3-hydroxyacyl-[acyl-carrier protein] dehydratase / trans-2-decenoyl-[acyl-carrier protein] isomerase: fabA.
Hexanoyl-[acp] + Malonyl-[acyl-carrier protein] <=> 3-Oxooctanoyl-[acp]. Hexanoyl-[acp] + Malonyl-[acyl-carrier protein] <=> 3-Oxooctanoyl-[acp] + CO2 + Acyl-carrier protein (R04957, EC 2.3.1.41). Catalysed by 3-oxoacyl-[acyl-carrier-protein] synthase I: fabB.
(3R)-3-Hydroxyoctanoyl-[acyl-carrier protein] <=> trans-Oct-2-enoyl-[acp]. (3R)-3-Hydroxyoctanoyl-[acyl-carrier protein] <=> trans-Oct-2-enoyl-[acp] + H2O (R04537, EC 4.2.1.59). Catalysed by 3-hydroxyacyl-[acyl-carrier protein] dehydratase / trans-2-decenoyl-[acyl-carrier protein] isomerase: fabA.
Octanoyl-[acp] + Malonyl-[acyl-carrier protein] <=> 3-Oxodecanoyl-[acp]. Octanoyl-[acp] + Malonyl-[acyl-carrier protein] <=> 3-Oxodecanoyl-[acp] + CO2 + Acyl-carrier protein (R04960, EC 2.3.1.41). Catalysed by 3-oxoacyl-[acyl-carrier-protein] synthase I: fabB.
(3R)-3-Hydroxydecanoyl-[acyl-carrier protein] <=> trans-Dec-2-enoyl-[acp]. (3R)-3-Hydroxydecanoyl-[acyl-carrier protein] <=> trans-Dec-2-enoyl-[acp] + H2O (R04535, EC 4.2.1.59). Catalysed by 3-hydroxyacyl-[acyl-carrier protein] dehydratase / trans-2-decenoyl-[acyl-carrier protein] isomerase: fabA.
Decanoyl-[acp] + Malonyl-[acyl-carrier protein] <=> 3-Oxododecanoyl-[acp]. Decanoyl-[acp] + Malonyl-[acyl-carrier protein] <=> 3-Oxododecanoyl-[acp] + CO2 + Acyl-carrier protein (R04963, EC 2.3.1.41). Catalysed by 3-oxoacyl-[acyl-carrier-protein] synthase I: fabB.
(3R)-3-Hydroxydodecanoyl-[acyl-carrier protein] <=> trans-Dodec-2-enoyl-[acp]. (3R)-3-Hydroxydodecanoyl-[acyl-carrier protein] <=> trans-Dodec-2-enoyl-[acp] + H2O (R04965, EC 4.2.1.59). Catalysed by 3-hydroxyacyl-[acyl-carrier protein] dehydratase / trans-2-decenoyl-[acyl-carrier protein] isomerase: fabA.
Dodecanoyl-[acyl-carrier protein] + Malonyl-[acyl-carrier protein] <=> 3-Oxotetradecanoyl-[acp]. Dodecanoyl-[acyl-carrier protein] + Malonyl-[acyl-carrier protein] <=> 3-Oxotetradecanoyl-[acp] + CO2 + Acyl-carrier protein (R04726, EC 2.3.1.41). Catalysed by 3-oxoacyl-[acyl-carrier-protein] synthase I: fabB.
(3R)-3-Hydroxytetradecanoyl-[acyl-carrier protein] <=> trans-Tetradec-2-enoyl-[acp]. (3R)-3-Hydroxytetradecanoyl-[acyl-carrier protein] <=> trans-Tetradec-2-enoyl-[acp] + H2O (R04568, EC 4.2.1.59). Catalysed by 3-hydroxyacyl-[acyl-carrier protein] dehydratase / trans-2-decenoyl-[acyl-carrier protein] isomerase: fabA.
Tetradecanoyl-[acp] + Malonyl-[acyl-carrier protein] <=> 3-Oxohexadecanoyl-[acp]. Tetradecanoyl-[acp] + Malonyl-[acyl-carrier protein] <=> 3-Oxohexadecanoyl-[acp] + CO2 + Acyl-carrier protein (R04968, EC 2.3.1.41). Catalysed by 3-oxoacyl-[acyl-carrier-protein] synthase I: fabB.
(3R)-3-Hydroxypalmitoyl-[acyl-carrier protein] <=> trans-Hexadec-2-enoyl-[acp]. (3R)-3-Hydroxypalmitoyl-[acyl-carrier protein] <=> trans-Hexadec-2-enoyl-[acp] + H2O (R04544, EC 4.2.1.59). Catalysed by 3-hydroxyacyl-[acyl-carrier protein] dehydratase / trans-2-decenoyl-[acyl-carrier protein] isomerase: fabA.
Acetyl-CoA <=> Malonyl-CoA. ATP + Acetyl-CoA + HCO3- <=> ADP + Orthophosphate + Malonyl-CoA (R00742, EC 6.4.1.2). Catalysed by acetyl-CoA carboxylase, biotin carboxylase subunit: accC (IUZ65_015635); acetyl-CoA carboxylase carboxyl transferase subunit beta: accD (IUZ65_011730).
3-Hydroxypropionyl-CoA <=> Propenoyl-CoA. 3-Hydroxypropionyl-CoA <=> Propenoyl-CoA + H2O (R03045, EC 4.2.1.17). Catalysed by 3-hydroxyacyl-CoA dehydrogenase / enoyl-CoA hydratase / 3-hydroxybutyryl-CoA epimerase / enoyl-CoA isomerase: fadB.
Acetaldehyde <=> Acetyl-CoA. Acetaldehyde + CoA + NAD+ <=> Acetyl-CoA + NADH + H+ (R00228, EC 1.2.1.10). Catalysed by acetaldehyde dehydrogenase / alcohol dehydrogenase: adhE (IUZ65_011390).
3-Oxo-OPC8-CoA <=> OPC6-CoA. OPC6-CoA + Acetyl-CoA <=> CoA + 3-Oxo-OPC8-CoA (R07891, EC 2.3.1.16). Catalysed by acetyl-CoA acyltransferase: fadA, fadI.
3-Oxo-OPC6-CoA <=> OPC4-CoA. OPC4-CoA + Acetyl-CoA <=> CoA + 3-Oxo-OPC6-CoA (R07895, EC 2.3.1.16). Catalysed by acetyl-CoA acyltransferase: fadA, fadI.
3-Oxo-OPC4-CoA <=> (+)-7-Isojasmonic acid CoA. (+)-7-Isojasmonic acid CoA + Acetyl-CoA <=> CoA + 3-Oxo-OPC4-CoA (R07899, EC 2.3.1.16). Catalysed by acetyl-CoA acyltransferase: fadA, fadI.
2-Oxoglutarate <=> L-Glutamate. L-Glutamate + NADP+ + H2O <=> 2-Oxoglutarate + Ammonia + NADPH + H+ (R00248, EC 1.4.1.13). Catalysed by glutamate synthase (NADPH) large chain: gltB (IUZ65_002355).
6-(Hydroxymethyl)-7,8-dihydropterin <=> 6-Hydroxymethyl-7,8-dihydropterin diphosphate. ATP + 6-(Hydroxymethyl)-7,8-dihydropterin <=> AMP + 6-Hydroxymethyl-7,8-dihydropterin diphosphate (R03503, EC 2.7.6.3). Catalysed by 2-amino-4-hydroxy-6-hydroxymethyldihydropteridine diphosphokinase: folK (IUZ65_013705).
L-Methionine <=> S-Adenosyl-L-methionine. Orthophosphate + Diphosphate + S-Adenosyl-L-methionine <=> ATP + L-Methionine + H2O (R00177, EC 2.5.1.6). Catalysed by S-adenosylmethionine synthetase: metK (IUZ65_002090).
5'-Methylthioadenosine <=> 5-Methylthio-D-ribose. 5'-Methylthioadenosine + H2O <=> Adenine + 5-Methylthio-D-ribose (R01401, EC 3.2.2.9). Catalysed by adenosylhomocysteine nucleosidase: mtnN (IUZ65_002345).
Pyruvate <=> (S)-2-Acetolactate. (S)-2-Acetolactate + CO2 <=> 2 Pyruvate (R00226, EC 2.2.1.6). Catalysed by acetolactate synthase I/III small subunit: ilvN (IUZ65_014605).
2-Oxobutanoate <=> (S)-2-Aceto-2-hydroxybutanoate. Pyruvate + 2-Oxobutanoate <=> (S)-2-Aceto-2-hydroxybutanoate + CO2 (R08648, EC 2.2.1.6). Catalysed by acetolactate synthase I/III small subunit: ilvN.
D-Fructose 6-phosphate <=> D-Fructose 1,6-bisphosphate. ATP + D-Fructose 6-phosphate <=> ADP + D-Fructose 1,6-bisphosphate (R00756, EC 2.7.1.11). Catalysed by 6-phosphofructokinase 1: pfkA (IUZ65_015535).
Phosphoenolpyruvate <=> Pyruvate. ATP + Pyruvate <=> ADP + Phosphoenolpyruvate (R00200, EC 2.7.1.40). Catalysed by pyruvate kinase: pyk (IUZ65_005405), pykF (IUZ65_014600).
UDP-N-acetyl-alpha-D-glucosamine <=> UDP-3-O-(3-hydroxytetradecanoyl)-N-acetylglucosamine. (3R)-3-Hydroxytetradecanoyl-[acyl-carrier protein] + UDP-N-acetyl-alpha-D-glucosamine <=> Acyl-carrier protein + UDP-3-O-(3-hydroxytetradecanoyl)-N-acetylglucosamine (R04567, EC 2.3.1.129). Catalysed by UDP-N-acetylglucosamine acyltransferase: lpxA (IUZ65_003880).
UDP-3-O-(3-hydroxytetradecanoyl)-N-acetylglucosamine <=> UDP-3-O-(3-hydroxytetradecanoyl)-D-glucosamine. UDP-3-O-(3-hydroxytetradecanoyl)-N-acetylglucosamine + H2O <=> UDP-3-O-(3-hydroxytetradecanoyl)-D-glucosamine + Acetate (R04587, EC 3.5.1.108). Catalysed by UDP-3-O-[3-hydroxymyristoyl] N-acetylglucosamine deacetylase: lpxC (IUZ65_013995).
UDP-2,3-bis(3-hydroxytetradecanoyl)glucosamine + Lipid X <=> Lipid A disaccharide. UDP-2,3-bis(3-hydroxytetradecanoyl)glucosamine + Lipid X <=> UDP + Lipid A disaccharide (R04606, EC 2.4.1.182). Catalysed by lipid-A-disaccharide synthase: lpxB (IUZ65_003885).
Glycine <=> Ammonia. Glycine + Tetrahydrofolate + NAD+ <=> 5,10-Methylenetetrahydrofolate + Ammonia + CO2 + NADH + H+ (R01221, EC 1.4.1.27). Catalysed by glycine cleavage system T protein (aminomethyltransferase): gcvT (IUZ65_022470); glycine cleavage system H protein: gcvH (IUZ65_022460).
Malonyl-[acp] methyl ester <=> 3-Ketoglutaryl-[acp] methyl ester. Malonyl-[acp] methyl ester + Malonyl-[acyl-carrier protein] <=> 3-Ketoglutaryl-[acp] methyl ester + CO2 + Acyl-carrier protein (R10115, EC 2.3.1.41). Catalysed by 3-oxoacyl-[acyl-carrier-protein] synthase I: fabB.
Glutaryl-[acp] methyl ester <=> 3-Ketopimeloyl-[acp] methyl ester. Glutaryl-[acp] methyl ester + Malonyl-[acyl-carrier protein] <=> 3-Ketopimeloyl-[acp] methyl ester + CO2 + Acyl-carrier protein (R10119, EC 2.3.1.41). Catalysed by 3-oxoacyl-[acyl-carrier-protein] synthase I: fabB.
Pimeloyl-[acyl-carrier protein] methyl ester <=> Pimeloyl-[acyl-carrier protein]. Pimeloyl-[acyl-carrier protein] methyl ester + H2O <=> Pimeloyl-[acyl-carrier protein] + Methanol (R09725, EC 3.1.1.85). Catalysed by pimeloyl-[acyl-carrier protein] methyl ester esterase: bioH (IUZ65_000665).
Uridine <=> alpha-D-Ribose 1-phosphate. Uridine + Orthophosphate <=> Uracil + alpha-D-Ribose 1-phosphate (R01876, EC 2.4.2.3). Catalysed by uridine phosphorylase: udp (IUZ65_005990).
Guanosine <=> alpha-D-Ribose 1-phosphate. Guanosine + Orthophosphate <=> Guanine + alpha-D-Ribose 1-phosphate (R02147, EC 2.4.2.1). Catalysed by purine-nucleoside phosphorylase: deoD (IUZ65_013310), deoD (IUZ65_020215).
GTP <=> 2,5-Diamino-6-(5-phospho-D-ribosylamino)pyrimidin-4(3H)-one. GTP + 4 H2O <=> Formate + 2,5-Diamino-6-(5-phospho-D-ribosylamino)pyrimidin-4(3H)-one + 2 Orthophosphate (R00425, EC 3.5.4.25). Catalysed by GTP cyclohydrolase II: IUZ65_006985; 3,4-dihydroxy 2-butanone 4-phosphate synthase / GTP cyclohydrolase II: ribB (IUZ65_003625).
D-Ribulose 5-phosphate <=> L-3,4-Dihydroxybutan-2-one 4-phosphate. D-Ribulose 5-phosphate <=> L-3,4-Dihydroxybutan-2-one 4-phosphate + Formate (R07281, EC 4.1.99.12). Catalysed by 3,4-dihydroxy 2-butanone 4-phosphate synthase / GTP cyclohydrolase II: ribB.
5-Amino-6-(1-D-ribitylamino)uracil + L-3,4-Dihydroxybutan-2-one 4-phosphate <=> 6,7-Dimethyl-8-(D-ribityl)lumazine. 5-Amino-6-(1-D-ribitylamino)uracil + L-3,4-Dihydroxybutan-2-one 4-phosphate <=> 6,7-Dimethyl-8-(D-ribityl)lumazine + 2 H2O + Orthophosphate (R04457, EC 2.5.1.78). Catalysed by 6,7-dimethyl-8-ribityllumazine synthase: ribE (IUZ65_003630).
Adenylyl-[sulfur-carrier protein] <=> Thiocarboxy-[sulfur-carrier protein]. [Enzyme]-S-sulfanylcysteine + Adenylyl-[sulfur-carrier protein] + Reduced acceptor <=> AMP + Thiocarboxy-[sulfur-carrier protein] + [Enzyme]-cysteine + Acceptor (R07461, EC 2.8.1.4). Catalysed by tRNA uracil 4-sulfurtransferase: thiI (IUZ65_003690).
Thiamin monophosphate <=> Thiamin diphosphate. ATP + Thiamin monophosphate <=> ADP + Thiamin diphosphate (R00617, EC 2.7.4.16). Catalysed by thiamine-monophosphate kinase: thiL (IUZ65_003640).
Cob(II)yrinate a,c diamide <=> Adenosyl cobyrinate a,c diamide. 2 ATP + 2 Cob(II)yrinate a,c diamide + [Reduced NADPH---hemoprotein reductase] <=> 2 Triphosphate + 2 Adenosyl cobyrinate a,c diamide + [Oxidized NADPH---hemoprotein reductase] (R12184, EC 2.5.1.17). Catalysed by cob(I)alamin adenosyltransferase: cobO (IUZ65_005225).
5-Carboxy-2-pentenoyl-CoA <=> (3S)-3-Hydroxyadipyl-CoA. 5-Carboxy-2-pentenoyl-CoA + H2O <=> (3S)-3-Hydroxyadipyl-CoA (R06942, EC 4.2.1.17). Catalysed by 3-hydroxyacyl-CoA dehydrogenase / enoyl-CoA hydratase / 3-hydroxybutyryl-CoA epimerase / enoyl-CoA isomerase: fadB.
(3S)-3-Hydroxyadipyl-CoA <=> 3-Oxoadipyl-CoA. (3S)-3-Hydroxyadipyl-CoA + NAD+ <=> 3-Oxoadipyl-CoA + NADH + H+ (R06941, EC 1.1.1.35). Catalysed by 3-hydroxyacyl-CoA dehydrogenase / enoyl-CoA hydratase / 3-hydroxybutyryl-CoA epimerase / enoyl-CoA isomerase: fadB.
3-Oxoadipyl-CoA <=> Succinyl-CoA. Succinyl-CoA + Acetyl-CoA <=> CoA + 3-Oxoadipyl-CoA (R00829, EC 2.3.1.16). Catalysed by acetyl-CoA acyltransferase: fadA, fadI.
2-C-Methyl-D-erythritol 2,4-cyclodiphosphate <=> 1-Hydroxy-2-methyl-2-butenyl 4-diphosphate. 2-C-Methyl-D-erythritol 2,4-cyclodiphosphate + 2 Reduced ferredoxin <=> 1-Hydroxy-2-methyl-2-butenyl 4-diphosphate + H2O + 2 Oxidized ferredoxin (R08689, EC 1.17.7.1). Catalysed by (E)-4-hydroxy-3-methylbut-2-enyl-diphosphate synthase: ispG (IUZ65_003170).
2-C-Methyl-D-erythritol 2,4-cyclodiphosphate <=> 1-Hydroxy-2-methyl-2-butenyl 4-diphosphate. 1-Hydroxy-2-methyl-2-butenyl 4-diphosphate + H2O + Oxidized flavodoxin <=> 2-C-Methyl-D-erythritol 2,4-cyclodiphosphate + Reduced flavodoxin (R10859, EC 1.17.7.3). Catalysed by (E)-4-hydroxy-3-methylbut-2-enyl-diphosphate synthase: ispG.
N-Acetyl-L-glutamate <=> N-Acetyl-L-glutamate 5-phosphate. ATP + N-Acetyl-L-glutamate <=> ADP + N-Acetyl-L-glutamate 5-phosphate (R02649, EC 2.7.2.8). Catalysed by acetylglutamate kinase: argB (IUZ65_015380).
N-Acetyl-L-glutamate 5-phosphate <=> N-Acetyl-L-glutamate 5-semialdehyde. N-Acetyl-L-glutamate 5-semialdehyde + Orthophosphate + NADP+ <=> N-Acetyl-L-glutamate 5-phosphate + NADPH + H+ (R03443, EC 1.2.1.38). Catalysed by N-acetyl-gamma-glutamyl-phosphate reductase: argC (IUZ65_015385).
Anthraniloyl-CoA <=> 2-Methylquinolin-4-ol. Anthraniloyl-CoA + 2 Malonyl-CoA <=> 2-Methylquinolin-4-ol + 3 CO2 + 3 CoA (R12049, EC 2.3.1.-). Catalysed by acyl carrier protein: IUZ65_012415.
3-Methyl-2-oxobutanoic acid <=> 2-Dehydropantoate. 5,10-Methylenetetrahydrofolate + 3-Methyl-2-oxobutanoic acid + H2O <=> Tetrahydrofolate + 2-Dehydropantoate (R01226, EC 2.1.2.11). Catalysed by 3-methyl-2-oxobutanoate hydroxymethyltransferase: panB (IUZ65_013710).
7-Carboxy-7-carbaguanine <=> 7-Cyano-7-carbaguanine. 2 ATP + Ammonia + 7-Carboxy-7-carbaguanine <=> 2 AMP + 2 Diphosphate + 7-Cyano-7-carbaguanine (R09978, EC 6.3.4.20). Catalysed by 7-cyano-7-deazaguanine synthase: queC (IUZ65_008395).
Phosphoenolpyruvate + D-Erythrose 4-phosphate <=> 2-Dehydro-3-deoxy-D-arabino-heptonate 7-phosphate. Phosphoenolpyruvate + D-Erythrose 4-phosphate + H2O <=> 2-Dehydro-3-deoxy-D-arabino-heptonate 7-phosphate + Orthophosphate (R01826, EC 2.5.1.54). Catalysed by 3-deoxy-7-phosphoheptulonate synthase: aroG (IUZ65_021350).
2-Dehydro-3-deoxy-D-arabino-heptonate 7-phosphate <=> 3-Dehydroquinate. 2-Dehydro-3-deoxy-D-arabino-heptonate 7-phosphate <=> 3-Dehydroquinate + Orthophosphate (R03083, EC 4.2.3.4). Catalysed by 3-dehydroquinate synthase: aroB (IUZ65_001175).
3-Dehydroquinate <=> 3-Dehydroshikimate. 3-Dehydroquinate <=> 3-Dehydroshikimate + H2O (R03084, EC 4.2.1.10). Catalysed by 3-dehydroquinate dehydratase II: aroQ (IUZ65_015625).
Shikimate <=> Shikimate 3-phosphate. ATP + Shikimate <=> ADP + Shikimate 3-phosphate (R02412, EC 2.7.1.71). Catalysed by shikimate kinase: aroK (IUZ65_001170).
Acetate <=> Acetyl-CoA. ATP + Acetate + CoA <=> AMP + Diphosphate + Acetyl-CoA (R00235, EC 6.2.1.1). Catalysed by acetyl-CoA synthetase: acs (IUZ65_015620).
5,10-Methylenetetrahydrofolate <=> 5-Methyltetrahydrofolate. 5-Methyltetrahydrofolate + NAD+ <=> 5,10-Methylenetetrahydrofolate + NADH + H+ (R07168, EC 1.5.1.54). Catalysed by methylenetetrahydrofolate reductase (NADH): metF (IUZ65_015405).
Inosine <=> Hypoxanthine. Inosine + Orthophosphate <=> Hypoxanthine + alpha-D-Ribose 1-phosphate (R01863, EC 2.4.2.1). Catalysed by purine-nucleoside phosphorylase: deoD.
UDP-N-acetyl-alpha-D-glucosamine <=> UDP-2-acetamido-2,6-dideoxy-beta-L-arabino-hexos-4-ulose. UDP-N-acetyl-alpha-D-glucosamine <=> UDP-2-acetamido-2,6-dideoxy-beta-L-arabino-hexos-4-ulose + H2O (R09697, EC 4.2.1.115). Catalysed by UDP-N-acetylglucosamine 4,6-dehydratase: pseB (IUZ65_000865).
Carbamoyl phosphate <=> N-Carbamoyl-L-aspartate. Carbamoyl phosphate + L-Aspartate <=> Orthophosphate + N-Carbamoyl-L-aspartate (R01397, EC 2.1.3.2). Catalysed by aspartate carbamoyltransferase catalytic subunit: pyrB (IUZ65_014740).
Orotate + 5-Phospho-alpha-D-ribose 1-diphosphate <=> Orotidine 5'-phosphate. Orotidine 5'-phosphate + Diphosphate <=> Orotate + 5-Phospho-alpha-D-ribose 1-diphosphate (R01870, EC 2.4.2.10). Catalysed by orotate phosphoribosyltransferase: pyrE (IUZ65_000780).
Orotidine 5'-phosphate <=> UMP. Orotidine 5'-phosphate <=> UMP + CO2 (R00965, EC 4.1.1.23). Catalysed by orotidine-5'-phosphate decarboxylase: pyrF (IUZ65_005475).
Dethiobiotin <=> Biotin. Dethiobiotin + Sulfur donor + 2 S-Adenosyl-L-methionine + 2 e- + 2 H+ <=> Biotin + 2 L-Methionine + 2 5'-Deoxyadenosine (R01078, EC 2.8.1.6). Catalysed by biotin synthase: bioB (IUZ65_005575).
L-Threonine <=> 2-Oxobutanoate. L-Threonine <=> 2-Oxobutanoate + Ammonia (R00996, EC 4.3.1.19). Catalysed by threonine dehydratase: ilvA (IUZ65_016510).
S-Adenosyl-L-homocysteine <=> S-Ribosyl-L-homocysteine. S-Adenosyl-L-homocysteine + H2O <=> S-Ribosyl-L-homocysteine + Adenine (R00194, EC 3.2.2.9). Catalysed by adenosylhomocysteine nucleosidase: mtnN.
dTMP <=> dTDP. ATP + dTMP <=> ADP + dTDP (R02094, EC 2.7.4.9). Catalysed by dTMP kinase: tmk (IUZ65_005360).
dTDP <=> dTTP. ATP + dTDP <=> ADP + dTTP (R02093, EC 2.7.4.6). Catalysed by nucleoside-diphosphate kinase: ndk.
UDP-N-acetyl-alpha-D-glucosamine <=> UDP-N-acetyl-3-(1-carboxyvinyl)-D-glucosamine. Phosphoenolpyruvate + UDP-N-acetyl-alpha-D-glucosamine <=> UDP-N-acetyl-3-(1-carboxyvinyl)-D-glucosamine + Orthophosphate (R00660, EC 2.5.1.7). Catalysed by UDP-N-acetylglucosamine 1-carboxyvinyltransferase: murA (IUZ65_014765).
(2R)-3-Sulfolactate <=> 3-Sulfopyruvate. (2R)-3-Sulfolactate + NAD+ <=> 3-Sulfopyruvate + NADH + H+ (R07136, EC 1.1.1.37). Catalysed by malate dehydrogenase: mdh.
D-Glucuronate <=> D-Fructuronate (R01482, EC 5.3.1.12). Catalysed by glucuronate isomerase: uxaC (IUZ65_021760).
Iminoaspartate <=> Quinolinate. Quinolinate + 2 H2O + Orthophosphate <=> Iminoaspartate + Glycerone phosphate (R04292, EC 2.5.1.72). Catalysed by quinolinate synthase: nadA (IUZ65_010600).
Reduced FMN <=> FMN. Reduced FMN + NAD+ <=> FMN + NADH + H+ (R05705, EC 1.5.1.36). Catalysed by flavin reductase (NADH): hpaC (IUZ65_020290).
Nitrate <=> Nitrite. Nitrite + Acceptor + H2O <=> Nitrate + Reduced acceptor (R00798, EC 1.7.99.-). Catalysed by nitrate reductase (cytochrome): napA (IUZ65_019425).
Nitrate <=> Nitrite. 2 Ferrocytochrome + Nitrate <=> 2 Ferricytochrome + Nitrite + H2O (R03071, EC 1.9.6.1). Catalysed by nitrate reductase (cytochrome): napA.
D-Galacturonate <=> D-Tagaturonate (R01983, EC 5.3.1.12). Catalysed by glucuronate isomerase: uxaC.
L-Arginine <=> N2-Succinyl-L-arginine. Succinyl-CoA + L-Arginine <=> CoA + N2-Succinyl-L-arginine (R00832, EC 2.3.1.109). Catalysed by arginine N-succinyltransferase: astA (IUZ65_001220).
N-Succinyl-L-glutamate 5-semialdehyde <=> N-Succinyl-L-glutamate. N-Succinyl-L-glutamate 5-semialdehyde + NAD+ + H2O <=> N-Succinyl-L-glutamate + NADH + H+ (R05049, EC 1.2.1.71). Catalysed by succinylglutamic semialdehyde dehydrogenase: astD (IUZ65_001225).
GTP <=> (8S)-3',8-Cyclo-7,8-dihydroguanosine 5'-triphosphate. GTP + S-Adenosyl-L-methionine + Reduced acceptor <=> (8S)-3',8-Cyclo-7,8-dihydroguanosine 5'-triphosphate + 5'-Deoxyadenosine + L-Methionine + Acceptor (R09394, EC 4.1.99.22). Catalysed by GTP 3',8-cyclase: moaA (IUZ65_011265).
(8S)-3',8-Cyclo-7,8-dihydroguanosine 5'-triphosphate <=> Precursor Z. (8S)-3',8-Cyclo-7,8-dihydroguanosine 5'-triphosphate + H2O <=> Precursor Z + Diphosphate (R11372, EC 4.6.1.17). Catalysed by cyclic pyranopterin monophosphate synthase: moaC (IUZ65_011255).
Molybdopterin <=> Adenylated molybdopterin. ATP + Molybdopterin <=> Diphosphate + Adenylated molybdopterin (R09726, EC 2.7.7.75). Catalysed by molybdopterin adenylyltransferase: moaB (IUZ65_011260).
L-Serine <=> Pyruvate. L-Serine <=> Pyruvate + Ammonia (R00220, EC 4.3.1.19). Catalysed by threonine dehydratase: ilvA.
GDP-mannose <=> GDP-4-dehydro-6-deoxy-D-mannose. GDP-mannose <=> GDP-4-dehydro-6-deoxy-D-mannose + H2O (R00888, EC 4.2.1.47). Catalysed by GDPmannose 4,6-dehydratase: gmd (IUZ65_017795).
1D-myo-Inositol 3-phosphate <=> myo-Inositol. 1D-myo-Inositol 3-phosphate + H2O <=> myo-Inositol + Orthophosphate (R01187, EC 3.1.3.25). Catalysed by myo-inositol-1(or 4)-monophosphatase: suhB (IUZ65_003095).
3-Deoxy-D-manno-octulosonate 8-phosphate <=> 3-Deoxy-D-manno-octulosonate. 3-Deoxy-D-manno-octulosonate 8-phosphate + H2O <=> 3-Deoxy-D-manno-octulosonate + Orthophosphate (R03350, EC 3.1.3.45). Catalysed by 3-deoxy-D-manno-octulosonate 8-phosphate phosphatase (KDO 8-P phosphatase): kdsC (IUZ65_014810).
L-Glutamate <=> L-Glutamyl 5-phosphate. ATP + L-Glutamate <=> ADP + L-Glutamyl 5-phosphate (R00239, EC 2.7.2.11). Catalysed by glutamate 5-kinase: proB (IUZ65_003600).
Sulfate <=> Adenylyl sulfate. ATP + Sulfate <=> Diphosphate + Adenylyl sulfate (R00529, EC 2.7.7.4). Catalysed by sulfate adenylyltransferase subunit 2: cysD (IUZ65_001570).
Sulfite <=> Hydrogen sulfide. Hydrogen sulfide + 3 NADP+ + 3 H2O <=> Sulfite + 3 NADPH + 3 H+ (R00858, EC 1.8.1.2). Catalysed by sulfite reductase (NADPH) hemoprotein beta-component: cysI (IUZ65_015110).
(R)-2-Methylmalate <=> 2-Methylmaleate. (R)-2-Methylmalate <=> 2-Methylmaleate + H2O (R03896, EC 4.2.1.35). Catalysed by 3-isopropylmalate/(R)-2-methylmalate dehydratase small subunit: leuD (IUZ65_001800).
2-Methylmaleate <=> D-erythro-3-Methylmalate. 2-Methylmaleate + H2O <=> D-erythro-3-Methylmalate (R03898, EC 4.2.1.35). Catalysed by 3-isopropylmalate/(R)-2-methylmalate dehydratase small subunit: leuD.
D-erythro-3-Methylmalate <=> 2-Oxobutanoate. 2-Oxobutanoate + CO2 + NADH + H+ <=> D-erythro-3-Methylmalate + NAD+ (R00994, EC 1.1.1.85). Catalysed by 3-isopropylmalate dehydrogenase: leuB (IUZ65_001810).
